GintestinalisAssemblageBGS_B (maureencarey/paradigm): Tyrosine, Tryptophan, and Phenylalanine Metabolism
Organism: an organism or community that the file does not name
17 reactions and 3 genes.
The model file names no subsystems; reactions are grouped by the subsystem or pathway that their identifiers have in BiGG, VMH, KEGG or MetaCyc, so a group may be only a fragment of its pathway.

1. Anthranilate phosphoribosyltransferase, EC 2.4.2.18
   Anthranilate + 5-Phospho-alpha-D-ribose 1-diphosphate -> Diphosphate + N-(5-Phospho-D-ribosyl)anthranilate  (cytosol)
   Rhea 11769, 11770; KEGG R01073; MetaNetX MNXR95842

2. Phosphoribosylanthranilate isomerase (irreversible), EC 5.3.1.24
   N-(5-Phospho-D-ribosyl)anthranilate -> 1-(2-Carboxyphenylamino)-1-deoxy-D-ribulose 5-phosphate  (cytosol)
   Rhea 21543, 21542; KEGG R03509; MetaNetX MNXR103156

3. Indole-3-glycerol-phosphate synthase, EC 4.1.1.48
   1-(2-Carboxyphenylamino)-1-deoxy-D-ribulose 5-phosphate + H+ -> C'-(3-Indolyl)-glycerol 3-phosphate + CO2 + H2O  (cytosol)
   Rhea 23477, 23479; KEGG R03508; MetaNetX MNXR100814

4. Tryptophan synthase (indoleglycerol phosphate), EC 4.2.1.20
   C'-(3-Indolyl)-glycerol 3-phosphate + L-Serine -> Glyceraldehyde 3-phosphate + H2O + L-Tryptophan  (cytosol)
   Rhea 10534, 10535; KEGG R02722; MetaNetX MNXR104343

5. 3-deoxy-D-arabino-heptulosonate 7-phosphate synthetase, EC 2.5.1.54
   D-Erythrose 4-phosphate + H2O + Phosphoenolpyruvate -> 2-Dehydro-3-deoxy-D-arabino-heptonate 7-phosphate + Phosphate  (cytosol)
   Rhea 14719, 14717; KEGG R01826; MetaNetX MNXR97218

6. 3-dehydroquinate synthase, EC 4.2.3.4
   2-Dehydro-3-deoxy-D-arabino-heptonate 7-phosphate -> 3-Dehydroquinate + Phosphate  (cytosol)
   Rhea 21970, 21968; KEGG R03083; MetaNetX MNXR97447

7. 3-dehydroquinate dehydratase, irreversible, EC 4.2.1.10
   3-Dehydroquinate -> 3-Dehydroshikimate + H2O  (cytosol)
   Genes: GSB_11118-t26_1-p1
   Rhea 21097, 21099; KEGG R03084; MetaNetX MNXR97449

8. Shikimate dehydrogenase, EC 1.1.1.282, 1.1.1.25
   3-Dehydroshikimate + H+ + NADPH <-> NADP+ + Shikimate  (cytosol)
   Rhea 17737, 17740; KEGG R02413; MetaNetX MNXR104378

9. Shikimate kinase, EC 2.7.1.71
   ATP + Shikimate -> ADP + H+ + Shikimate 5-phosphate  (cytosol)
   Rhea 13121, 13124; KEGG R02412; MetaNetX MNXR104379

10. 3-phosphoshikimate 1-carboxyvinyltransferase, EC 2.5.1.19
   Phosphoenolpyruvate + Shikimate 5-phosphate <-> 5-O-(1-Carboxyvinyl)-3-phosphoshikimate + Phosphate  (cytosol)
   Rhea 21256, 21257; KEGG R03460; MetaNetX MNXR103226

11. Chorismate synthase, EC 4.2.3.5
   5-O-(1-Carboxyvinyl)-3-phosphoshikimate -> Chorismate + Phosphate  (cytosol)
   Rhea 21021, 21023; KEGG R01714; MetaNetX MNXR96709

12. Chorismate mutase, EC 5.4.99.5
   Chorismate -> Prephenate  (cytosol)
   Rhea 13897, 13898; KEGG R01715; MetaNetX MNXR96708

13. Prephenate dehydrogenase, EC 1.3.1.12
   NAD+ + Prephenate -> 3-(4-Hydroxyphenyl)pyruvate + CO2 + NADH  (cytosol)
   Rhea 13869, 13870; KEGG R01728; MetaNetX MNXR103121

14. Tyrosine transaminase  irreversible, EC 2.6.1.9, 2.6.1.1, 2.6.1.57, 2.6.1.5
   3-(4-Hydroxyphenyl)pyruvate + L-Glutamate -> 2-Oxoglutarate + L-Tyrosine  (cytosol)
   Genes: GSB_91056-t26_1-p1
   Rhea 15095, 15096; KEGG R00734; MetaNetX MNXR105000

15. Tyrosine transaminase, EC 2.6.1.9, 2.6.1.1, 2.6.1.57, 2.6.1.5
   2-Oxoglutarate + L-Tyrosine -> 3-(4-Hydroxyphenyl)pyruvate + L-Glutamate  (cytosol)
   Genes: GSB_12150-t26_1-p1 or GSB_91056-t26_1-p1
   Rhea 15095, 15096; KEGG R00734; MetaNetX MNXR105000

16. Phenylalanine transaminase, EC 2.6.1.5, 2.6.1.57, 2.6.1.9, 2.6.1.42, 2.6.1.58, 2.6.1.1
   2-Oxoglutarate + L-Phenylalanine -> L-Glutamate + Phenylpyruvate  (cytosol)
   Genes: GSB_12150-t26_1-p1 or GSB_91056-t26_1-p1
   KEGG R00694; MetaNetX MNXR102631

17. Prephenate dehydratase, EC 4.2.1.91, 4.2.1.51
   H+ + Prephenate -> CO2 + H2O + Phenylpyruvate  (cytosol)
   KEGG R01373; MetaNetX MNXR103123

Genes: GSB_11118-t26_1-p1, GSB_12150-t26_1-p1, GSB_91056-t26_1-p1